Gut microbiome atlas model msp_0005: Drug metabolism - cytochrome P450
Organism: Escherichia coli (metagenomic species pangenome msp_0005)
5 reactions.
The model file names no subsystems; reactions are grouped by the subsystem or pathway that their identifiers have in BiGG, VMH, KEGG or MetaCyc, so a group may be only a fragment of its pathway.

1. aldophosphamide:glutathione R-transferase, EC 2.5.1.18
   GSH + Aldophosphamide <-> H2O + 4-Glutathionyl cyclophosphamide  (cytosol)

2. alcophosphamide:NAD+ oxidoreductase, EC 1.1.1.1
   NADH + H+ + Aldophosphamide <-> NAD + Alcophosphamide  (cytosol)

3. 2-phenyl-1,3-propanediol monocarbamate:NAD+ oxidoreductase, EC 1.1.1.1
   NADH + H+ + 3-Carbamoyl-2-phenylpropionaldehyde -> NAD + 2-Phenyl-1,3-propanediol monocarbamate  (cytosol)

4. 4-hydroxy-5-phenyltetrahydro-1,3-oxazin-2-one:NAD+ oxidoreductase, EC 1.1.1.1
   NADH + H+ + 5-Phenyl-1,3-oxazinane-2,4-dione -> NAD + 4-Hydroxy-5-phenyltetrahydro-1,3-oxazin-2-one  (cytosol)

5. Monoethylglycinexylidide amidohydrolase, EC 3.1.1.1
   H2O + Monoethylglycinexylidide <-> H+ + 2,6-DMA + N-Ethylglycine  (cytosol)